Galactose metabolism in an organism or community that the file does not name
Subsystem of SRR9220394.asm1 (Gibbons-Lab/2021_microbiome_course_data), a genome-scale metabolic model of an organism or community that the file does not name. It holds 6 reactions and 5 genes.
The model file names no subsystems; reactions are grouped by the subsystem or pathway that their identifiers have in BiGG, VMH, KEGG or MetaCyc, so a group may be only a fragment of its pathway.

1. CT6PT
   CTP + D-Tagatose 6-phosphate -> CDP + H+ + D-Tagatose 1,6-biphosphate  (cytosol)
   Genes: k141_170_2

2. Aldose 1-epimerase (galactose) (GALM2), EC 5.1.3.3
   Beta D-Galactose -> D-Galactose  (cytosol)
   Genes: k141_175_42

3. Galactose 1 phosphate uridylyltransferase (GALT), EC 2.7.7.10, 2.7.7.64
   Alpha-D-Galactose 1-phosphate + H+ + UTP <-> Diphosphate + UDPgalactose  (cytosol)
   Genes: k141_870_5

4. IT6PT
   ITP + D-Tagatose 6-phosphate -> H+ + IDP + D-Tagatose 1,6-biphosphate  (cytosol)
   Genes: k141_335_5

5. Raffinose galactohydrolase (RAFGH), EC 3.2.1.22
   H2O + Raffinose -> D-Galactose + Sucrose  (cytosol)
   Genes: k141_753_29

6. UT6PT
   D-Tagatose 6-phosphate + UTP -> H+ + D-Tagatose 1,6-biphosphate + UDP  (cytosol)
   Genes: k141_170_2